One subsystem of output_orthofinder_from_IAI1 (PaulineGHG/aucomana), a genome-scale metabolic model of an organism or community that the file does not name: 8 reactions and 10 genes.

1. succinylornithine transaminase, PLP-dependent
   2-oxoglutarate + N-acetyl-L-ornithine <-> N-acetyl-L-glutamate 5-semialdehyde + L-glutamate  (cytosol)
   Genes: (CP000802_1_1823) or (CP000802_1_3558)

2. N-acetyl-gamma-glutamylphosphate reductase, NAD(P)-binding
   N-acetyl-L-glutamate 5-semialdehyde + NADP+ + phosphate <-> H+ + N-acetylglutamyl-phosphate + NADPH  (cytosol)
   Genes: CP000802_1_4191

3. acetylglutamate kinase
   N-acetyl-L-glutamate + ATP <-> ADP + N-acetylglutamyl-phosphate  (cytosol)
   Genes: CP000802_1_4192

4. fused acetylglutamate kinase homolog (inactive); amino acid N-acetyltransferase
   L-glutamate + acetyl-CoA <-> H+ + N-acetyl-L-glutamate + CoA  (cytosol)
   Genes: CP000802_1_2957

5. carbamoyl phosphate synthetase small subunit, glutamine amidotransferase
   2 ATP + hydrogencarbonate + L-glutamine + H2O -> L-glutamate + carbamoyl phosphate + 2 ADP + phosphate + 2 H+  (cytosol)
   Genes: (CP000802_1_0035) or (CP000802_1_0036)

6. ornithine carbamoyltransferase 1
   L-ornithine + carbamoyl phosphate <-> H+ + L-citrulline + phosphate  (cytosol)
   Genes: CP000802_1_4509

7. argininosuccinate synthetase
   L-aspartate + ATP + L-citrulline -> H+ + L-arginino-succinate + diphosphate + AMP  (cytosol)
   Genes: CP000802_1_3366

8. argininosuccinate lyase
   L-arginino-succinate <-> fumarate + L-arginine  (cytosol)
   Genes: CP000802_1_4193

Subsystem: L-arginine biosynthesis II (acetyl cycle)